Cardiolipin Biosynthesis CL(18:0/18:0/20:4(5Z,8Z,11Z,14Z)/16:1(9Z)) (SMP0028060, PW028937)

Organism: Homo sapiens
Category: Metabolic

Summary
Cardiolipin (CL) is an important component of the inner mitochondrial membrane where it constitutes about 20% of the total lipid composition. It is essential for the optimal function of numerous enzymes that are involved in mitochondrial energy metabolism. (Wikipedia) Cardiolipin biosynthesis occurs mainly in the mitochondria, but there also exists an alternative synthesis route for CDP-diacylglycerol that takes place in the endoplasmic reticulum. This second route may supplement this pathway. All membrane-localized enzymes are coloured dark green in the image. First, dihydroxyacetone phosphate (or glycerone phosphate) from glycolysis is used by the cytosolic enzyme glycerol-3-phosphate dehydrogenase [NAD(+)] to synthesize sn-glycerol 3-phosphate. Second, the mitochondrial outer membrane enzyme glycerol-3-phosphate acyltransferase esterifies an acyl-group to the sn-1 position of sn-glycerol 3-phosphate to form 1-acyl-sn-glycerol 3-phosphate (lysophosphatidic acid or LPA). Third, the enzyme 1-acyl-sn-glycerol-3-phosphate acyltransferase converts LPA into phosphatidic acid (PA or 1,2-diacyl-sn-glycerol 3-phosphate) by esterifying an acyl-group to the sn-2 position of the glycerol backbone. PA is then transferred to the inner mitochondrial membrane to continue cardiolipin synthesis. Fourth, magnesium-dependent phosphatidate cytidylyltransferase catalyzes the conversion of PA into CDP-diacylglycerol. Fifth, CDP-diacylglycerol--glycerol-3-phosphate 3-phosphatidyltransferase synthesizes phosphatidylglycerophosphate (PGP). Sixth, phosphatidylglycerophosphatase and protein-tyrosine phosphatase dephosphorylates PGP to form phosphatidylglycerol (PG). Last, cardiolipin synthase catalyzes the synthesis of cardiolipin by transferring a phosphatidyl group from a second CDP-diacylglycerol to PG. It requires a divalent metal cation cofactor.

Steps
1. NADH + Dihydroxyacetone phosphate + Hydrogen Ion => NAD + Glycerol 3-phosphate; enzyme: Glycerol-3-phosphate dehydrogenase [NAD(+)], cytoplasmic (GPD1)
2. Stearoyl-CoA + Glycerol 3-phosphate => Coenzyme A + LPA(18:0/0:0); enzyme: Glycerol-3-phosphate acyltransferase 1, mitochondrial (GPAM)
3. Stearoyl-CoA + LPA(18:0/0:0) => Coenzyme A + PA(18:0/18:0); enzyme: 1-acyl-sn-glycerol-3-phosphate acyltransferase epsilon (AGPAT5)
4. Cytidine triphosphate + PA(18:0/18:0) => Pyrophosphate + CDP-DG(18:0/18:0); enzyme: Phosphatidate cytidylyltransferase 2 (CDS2); EC 2.7.7.41
5. CDP-DG(18:0/18:0) + Glycerol 3-phosphate => Cytidine monophosphate + PGP(18:0/18:0); enzyme: CDP-diacylglycerol--glycerol-3-phosphate 3-phosphatidyltransferase, mitochondrial (PGS1); EC 2.7.8.5
6. Water + PGP(18:0/18:0) => PG(18:0/18:0) + Phosphate; enzyme: Phosphatidylglycerophosphatase and protein-tyrosine phosphatase 1 (PTPMT1)
7. PG(18:0/18:0) + CDP-DG(20:4(5Z,8Z,11Z,14Z)/16:1(9Z)) => Cytidine monophosphate + CL(18:0/18:0/20:4(5Z,8Z,11Z,14Z)/16:1(9Z)); enzyme: Cardiolipin synthase (CRLS1)

Linked pathways
Glycolysis via Dihydroxyacetone phosphate

Proteins
Phosphatidate cytidylyltransferase 2 (CDS2, O95674); Cardiolipin synthase (CRLS1, Q9UJA2); CDP-diacylglycerol--glycerol-3-phosphate 3-phosphatidyltransferase, mitochondrial (PGS1, Q32NB8); Glycerol-3-phosphate acyltransferase 1, mitochondrial (GPAM, Q9HCL2); Glycerol-3-phosphate dehydrogenase [NAD(+)], cytoplasmic (GPD1, P21695); Phosphatidylglycerophosphatase and protein-tyrosine phosphatase 1 (PTPMT1, Q8WUK0); 1-acyl-sn-glycerol-3-phosphate acyltransferase epsilon (AGPAT5, Q9NUQ2)

Metabolites
CDP-DG(18:0/18:0); CDP-DG(20:4(5Z,8Z,11Z,14Z)/16:1(9Z)); CL(18:0/18:0/20:4(5Z,8Z,11Z,14Z)/16:1(9Z)); Coenzyme A; Cytidine monophosphate; Cytidine triphosphate; Dihydroxyacetone phosphate; Glycerol 3-phosphate; Hydrogen Ion; LPA(18:0/0:0); NAD; NADH; PA(18:0/18:0); PG(18:0/18:0); PGP(18:0/18:0); Phosphate; Pyrophosphate; Stearoyl-CoA; Water

References
PMID 16678169, PMID 21173190, PMID 22409430, PMID 18238778, PMID 16460752, PMID 24549054, PMID 7772607, PMID 14702039, PMID 17974005